Streptomycin biosynthesis in Staphylococcus condimenti
Subsystem of KBase model GCF_001618885.1, a genome-scale metabolic model of Staphylococcus condimenti. It holds 3 reactions and 3 genes.
The model file names no subsystems; reactions are grouped by the subsystem or pathway that their identifiers have in BiGG, VMH, KEGG or MetaCyc, so a group may be only a fragment of its pathway.

1. dTDPglucose 4,6-hydro-lyase, EC 4.2.1.46
   dTDPglucose → H2O + dTDP-4-oxo-6-deoxy-D-glucose  (cytosol)
   Genes: A4G25_RS09420

2. 1D-myo-Inositol 3-phosphate phosphohydrolase, EC 3.1.3.25
   H2O + Inositol 3-phosphate → Phosphate + L-Inositol  (cytosol)
   Genes: A4G25_RS04050

3. ATP:D-glucose 6-phosphotransferase, EC 2.7.1.1, 2.7.1.2
   ATP + D-Glucose ⇌ ADP + H+ + D-glucose-6-phosphate  (cytosol)
   Genes: A4G25_RS01620